Inositol phosphate metabolism in Escherichia coli P0299438 3
Subsystem of AGORA2 Escherichia coli P0299438 3, a genome-scale metabolic model of Escherichia coli P0299438 3, version 2.01. It holds 3 reactions and 1 gene.

reaction | equation | compartment | EC | gene rule | PMID
Myo-Inositol 1-Phosphatase | H2O + 1D-myo-inositol 1-phosphate(2-) => myo-inositol + phosphate | cytosol | 3.1.3.25 | ECP02994383_RS14425 | -
Myo-Inositol 3-Phosphatase | H2O + 1D-myo-inositol 3-phosphate(2-) => myo-inositol + phosphate | cytosol | 3.1.3.25 | ECP02994383_RS14425 | -
Myo-Inositol 4-Phosphatase | H2O + 1D-myo-inositol 4-phosphate(2-) => myo-inositol + phosphate | cytosol | 3.1.3.25 | ECP02994383_RS14425 | -